GCF_000203855.3_ASM20385v3_genomic (zimmmermann-kogadeeva-group/GEMsembler): L-phenylalanine degradation III
Organism: an organism or community that the file does not name
24 reactions and 12 genes.

- 2-Oxoglutarate + L-Tryptophan <=> L-Glutamate + Indolepyruvate in the cytosol. L-Tryptophan:2-oxoglutarate aminotransferase (EC 2.6.1.1, 2.6.1.57, 2.6.1.27), encoded by NC_004567.2_1578273_1579436 or NC_004567.2_2383641_2384723 or NC_004567.2_1165573_1164500. KEGG R00684; MetaNetX MNXR104947.
- 2-Oxoglutarate + L-Phenylalanine <=> L-Glutamate + Phenylpyruvate in the cytosol. L-Phenylalanine:2-oxoglutarate aminotransferase (EC 2.6.1.1, 2.6.1.57, 2.6.1.27), encoded by NC_004567.2_1578273_1579436 or NC_004567.2_310326_311492 or NC_004567.2_2383641_2384723 or NC_004567.2_1165573_1164500. MetaNetX MNXR102631.
- 2-Oxoglutarate + 5-Hydroxy-L-tryptophan <=> L-Glutamate + 5-Hydroxyindolepyruvate in the cytosol. 5-Hydroxy-L-tryptophan:2-oxoglutarate aminotransferase (EC 2.6.1.1, 2.6.1.57, 2.6.1.27), encoded by NC_004567.2_1578273_1579436 or NC_004567.2_2383641_2384723 or NC_004567.2_1165573_1164500. MetaNetX MNXR107675.
- Pyruvate + L-Phenylalanine <=> L-Alanine + Phenylpyruvate in the cytosol. L-phenylalanine:pyruvate aminotransferase (EC 2.6.1.58), no gene assigned. MetaNetX MNXR106646.
- Pyruvate + L-Tyrosine <=> L-Alanine + p-hydroxyphenylpyruvate in the cytosol. L-tyrosine:pyruvate aminotransferase (EC 2.6.1.58), no gene assigned.
- H+ + Phenylpyruvate => CO2 + alpha-Tolualdehyde in the cytosol. phenylpyruvate carboxy-lyase (phenylacetaldehyde-forming) (EC 4.1.1.43), encoded by NC_004567.2_1946955_1945981. MetaNetX MNXR103152.
- NAD + 2-phenylethanol <=> H+ + NADH + alpha-Tolualdehyde in the cytosol. Phenylethylalcohol:NAD+ oxidoreductase (EC 1.1.1.1), encoded by NC_004567.2_3285168_3282628 or NC_004567.2_2716261_2715167. KEGG R02611; MetaNetX MNXR95722.
- H+ + Indolepyruvate => CO2 + Indoleacetaldehyde in the cytosol. 3-(indol-3-yl)pyruvate carboxy-lyase [(2-indol-3-yl)acetaldehyde-forming] (EC 4.1.1.43), encoded by NC_004567.2_1946955_1945981. KEGG R01974; MetaNetX MNXR100837.
- NAD + Ethanol <=> H+ + NADH + Acetaldehyde in the cytosol. Ethanol:NAD+ oxidoreductase (EC 1.1.1.1), encoded by NC_004567.2_3285168_3282628. KEGG R00754; MetaNetX MNXR95725.
- NAD + Glycerol <=> H+ + NADH + D-Glyceraldehyde in the cytosol. Glycerol:NAD+ oxidoreductase (EC 1.1.1.1), encoded by NC_004567.2_3285168_3282628 or NC_004567.2_2497200_2496424 or NC_004567.2_3018741_3017896 or NC_004567.2_203381_204208. KEGG R01036; MetaNetX MNXR95709.
- NAD + Retinol <=> H+ + NADH + Retinal in the cytosol. Retinol:NAD+ oxidoreductase (EC 1.1.1.1), encoded by NC_004567.2_3285168_3282628 or NC_004567.2_1520460_1521263. KEGG R02124; MetaNetX MNXR103439.
- H+ + NADH + Propanal <=> NAD + Optal in the cytosol. Propane-1,3-diol:NAD+ 1-oxidoreductase (EC 1.1.1.1), encoded by NC_004567.2_3285168_3282628 or NC_004567.2_2712741_2713901. KEGG R02377; MetaNetX MNXR95727.
- NAD + Tyrosol <=> H+ + NADH + 4-Hydroxyphenylacetaldehyde in the cytosol. 4-Hydroxyphenylethanol:NAD+ oxidoreductase (EC 1.1.1.1), encoded by NC_004567.2_3285168_3282628 or NC_004567.2_2716261_2715167. KEGG R04304; MetaNetX MNXR108795.
- NAD + 5beta-Cholestane-3alpha,7alpha,26-triol <=> H+ + NADH + 3alpha,7alpha-Dihydroxy-5beta-cholestan-26-al in the cytosol. rxn03282 (EC 1.1.1.1), encoded by NC_004567.2_3285168_3282628. KEGG R04805; MetaNetX MNXR109129.
- NAD + 3,4-Dihydroxyphenylethyleneglycol <=> H+ + NADH + 3,4-Dihydroxymandelaldehyde in the cytosol. 3,4-Dihydroxyphenylethyleneglycol:NAD+ oxidoreductase (EC 1.1.1.1), encoded by NC_004567.2_3285168_3282628. KEGG R04880; MetaNetX MNXR94833.
- NAD + Isoamyl alcohol <=> H+ + NADH + 3-Methylbutanal in the cytosol. 3-Methylbutanol:NAD(P) oxidoreductase (EC 1.1.1.1), encoded by NC_004567.2_3285168_3282628. MetaNetX MNXR95720.
- NAD + 1-Naphthalenemethanol <=> H+ + NADH + 1-Naphthaldehyde in the cytosol. 1-hydroxymethylnaphthalene:NAD+ oxidoreductase (EC 1.1.1.1), encoded by NC_004567.2_3285168_3282628. KEGG R06917; MetaNetX MNXR110642.
- NAD + (2-Naphthyl)methanol <=> H+ + NADH + 2-Naphthaldehyde in the cytosol. (2-naphthyl)methanol:NAD+ oxidoreductase (EC 1.1.1.1), encoded by NC_004567.2_3285168_3282628. KEGG R06927; MetaNetX MNXR110652.
- H+ + NADH + Chloral hydrate => H2O + NAD + Trichloroethanol in the cytosol. Trichloroethanol:NAD+ oxidoreductase (EC 1.1.1.1), encoded by NC_004567.2_3285168_3282628. KEGG R07105; MetaNetX MNXR110813.
- H+ + NADH + Aldophosphamide <=> NAD + Alcophosphamide in the cytosol. alcophosphamide:NAD+ oxidoreductase (EC 1.1.1.1), encoded by NC_004567.2_3285168_3282628. KEGG R08281; MetaNetX MNXR111836.
- NAD + 2-Phenyl-1,3-propanediol monocarbamate <=> H+ + NADH + 3-Carbamoyl-2-phenylpropionaldehyde in the cytosol. 2-phenyl-1,3-propanediol monocarbamate:NAD+ oxidoreductase (EC 1.1.1.1), encoded by NC_004567.2_3285168_3282628. KEGG R08306; MetaNetX MNXR111858.
- NAD + 4-Hydroxy-5-phenyltetrahydro-1,3-oxazin-2-one <=> H+ + NADH + 5-Phenyl-1,3-oxazinane-2,4-dione in the cytosol. 4-hydroxy-5-phenyltetrahydro-1,3-oxazin-2-one:NAD+ oxidoreductase (EC 1.1.1.1), encoded by NC_004567.2_3285168_3282628. KEGG R08310; MetaNetX MNXR111862.
- NAD + trans-3-Chloro-2-propene-1-ol <=> H+ + NADH + 3-Chloroallyl aldehyde in the cytosol. trans-3-Chloro-2-propene-1-ol:NAD+ oxidoreductase (EC 1.1.1.1), encoded by NC_004567.2_3285168_3282628. KEGG R05233; MetaNetX MNXR109409.
- NAD + cis-3-Chloro-2-propene-1-ol <=> H+ + NADH + cis-3-Chloroallyl aldehyde in the cytosol. cis-3-Chloro-2-propene-1-ol:NAD+ oxidoreductase (EC 1.1.1.1), encoded by NC_004567.2_3285168_3282628. KEGG R05234; MetaNetX MNXR109410.